One subsystem of SRR9275425.asm1 (Gibbons-Lab/2021_microbiome_course_data), a genome-scale metabolic model of an organism or community that the file does not name: 3 reactions and 7 genes.
The model file names no subsystems; reactions are grouped by the subsystem or pathway that their identifiers have in BiGG, VMH, KEGG or MetaCyc, so a group may be only a fragment of its pathway.

1. Fatty acid  CoA ligase  tetradecanoate
   ATP + Coenzyme A + Tetradecanoate (n-C14:0) → AMP + Diphosphate + Tetradecanoyl-CoA (n-C14:0CoA)  (cytosol)
   Genes: k141_19_14 or k141_34_113 or k141_58_43 or k141_64_34 or k141_7_26

2. 3 hydroxyacyl CoA dehydratase  3 hydroxybutanoyl CoA
   (S)-3-Hydroxybutanoyl-CoA ⇌ (R)-3-Hydroxybutyryl-CoA  (cytosol)
   Genes: k141_8_24

3. R hydroxy acyl CoA thioesterase  C40
   (R)-3-Hydroxybutyryl-CoA + H2O → (R)-3-Hydroxybutanoate + Coenzyme A + H+  (cytosol)
   Genes: k141_24_6

Genes: k141_19_14, k141_34_113, k141_58_43, k141_64_34, k141_7_26, k141_8_24, k141_24_6

Subsystem: Fatty Acid Degradation